Metabolic pathways - Anaerolinea thermophila (part 5 of 5)
KEGG pathway atm01100
Organism: Anaerolinea thermophila (Prokaryotes > Bacteria > Chloroflexota > Anaerolinea)
Derived from the reference map by orthology, which does not show that the pathway is active here.

Further reactions:
- Thymidine <=> dTMP. ATP + Thymidine <=> ADP + dTMP (R01567, EC 2.7.1.21). Catalysed by thymidine kinase: tdk (ANT_14160).
- dTTP <=> dTMP. dTTP + H2O <=> dTMP + Diphosphate (R11323, EC 3.6.1.-). Catalysed by nucleoside triphosphate pyrophosphatase: maf.
- Thymidine <=> dTMP. dTMP + H2O <=> Thymidine + Orthophosphate (R01569, EC 3.1.3.5). Catalysed by 5'/3'-nucleotidase: surE.
- Biotin <=> Biotinyl-5'-AMP. ATP + Biotin <=> Diphosphate + Biotinyl-5'-AMP (R01074, EC 6.3.4.15). Catalysed by BirA family transcriptional regulator, biotin operon repressor / biotin---[acetyl-CoA-carboxylase] ligase: ANT_18900.
- Biotinyl-5'-AMP <=> Holo-[carboxylase]. Biotinyl-5'-AMP + Apo-[carboxylase] <=> AMP + Holo-[carboxylase] (R05145, EC 6.3.4.15). Catalysed by BirA family transcriptional regulator, biotin operon repressor / biotin---[acetyl-CoA-carboxylase] ligase: ANT_18900.
- Starch <=> Dextrin. Starch <=> Dextrin + Maltose (R02112, EC 3.2.1.1, 3.2.1.133). Catalysed by cyclomaltodextrinase / maltogenic alpha-amylase / neopullulanase: ANT_17000; maltose alpha-D-glucosyltransferase / alpha-amylase: ANT_28930.
- Cyclomaltodextrin <=> Maltodextrin. Cyclomaltodextrin + H2O <=> Maltodextrin (R03122, EC 3.2.1.54). Catalysed by cyclomaltodextrinase / maltogenic alpha-amylase / neopullulanase: ANT_17000.
- Maltodextrin <=> Maltose. Maltodextrin + H2O <=> Maltose (R11262, EC 3.2.1.1, 3.2.1.133). Catalysed by cyclomaltodextrinase / maltogenic alpha-amylase / neopullulanase: ANT_17000; maltose alpha-D-glucosyltransferase / alpha-amylase: ANT_28930.
- Maltose <=> D-Glucose. Maltose + H2O <=> 2 D-Glucose (R00028, EC 3.2.1.20). Catalysed by alpha-glucosidase: ANT_16220, ANT_28210.
- Maltose <=> alpha,alpha-Trehalose (R01557, EC 5.4.99.16). Catalysed by maltose alpha-D-glucosyltransferase / alpha-amylase: ANT_28930.
- Maltose <=> D-Glucose. Amylose + n D-Glucose <=> n Maltose (R05196, EC 2.4.1.25). Catalysed by 4-alpha-glucanotransferase: malQ.
- S-Adenosyl-L-homocysteine <=> S-Inosyl-L-homocysteine. S-Adenosyl-L-homocysteine + H2O <=> S-Inosyl-L-homocysteine + Ammonia (R00193, EC 3.5.4.28). Catalysed by 5-methylthioadenosine/S-adenosylhomocysteine deaminase: ANT_21050.
- Naringenin <=> Naringenin 7-O-beta-D-glucoside. Naringenin 7-O-beta-D-glucoside + H2O <=> Naringenin + beta-D-Glucose (R13081, EC 3.2.1.21). Catalysed by beta-glucosidase: ANT_17560, ANT_18720, ANT_24960; beta-glucosidase: ANT_05370, bglA.
- (S)-4-Hydroxymandelonitrile <=> Dhurrin. Dhurrin + H2O <=> (S)-4-Hydroxymandelonitrile + beta-D-Glucose (R10035, EC 3.2.1.21). Catalysed by beta-glucosidase: ANT_17560, ANT_18720, ANT_24960; beta-glucosidase: ANT_05370, bglA.
- 3-Dehydrosphinganine <=> Oxidized ceramide. 3-Dehydrosphinganine + Acyl-CoA <=> Oxidized ceramide + CoA (R13552, EC 2.3.1.-). Catalysed by bacterial ceramide synthase: ANT_11480.
- L-Ribulose 5-phosphate <=> L-Ribulose. ATP + L-Ribulose <=> ADP + L-Ribulose 5-phosphate (R02439, EC 2.7.1.16). Catalysed by L-ribulokinase: araB.
- Molybdoenzyme molybdenum cofactor <=> Guanylyl molybdenum cofactor. Molybdoenzyme molybdenum cofactor + GTP <=> Guanylyl molybdenum cofactor + Diphosphate (R11581, EC 2.7.7.77). Catalysed by molybdenum cofactor guanylyltransferase: mobA (ANT_29910).
- Molybdoenzyme molybdenum cofactor <=> Cytidylyl molybdenum cofactor. Molybdoenzyme molybdenum cofactor + CTP <=> Cytidylyl molybdenum cofactor + Diphosphate (R11582, EC 2.7.7.76). Catalysed by molybdenum cofactor cytidylyltransferase: ANT_14530, ANT_15370.
- 5-Oxoproline <=> L-Glutamate. ATP + 5-Oxoproline + 2 H2O <=> ADP + Orthophosphate + L-Glutamate (R00251, EC 3.5.2.9). Catalysed by 5-oxoprolinase (ATP-hydrolysing) subunit A: ANT_23200; 5-oxoprolinase (ATP-hydrolysing) subunit B: kipI (ANT_23220).
- Propanoate <=> Propanoyl-CoA. ATP + Propanoate + CoA <=> ADP + Orthophosphate + Propanoyl-CoA (R00920, EC 6.2.1.13). Catalysed by acetate---CoA ligase (ADP-forming): ANT_15600, ANT_16580.
- D-Tagatose 6-phosphate <=> D-Tagatose 1,6-bisphosphate. D-Tagatose 6-phosphate + ATP <=> D-Tagatose 1,6-bisphosphate + ADP (R03236, EC 2.7.1.11). Catalysed by 6-phosphofructokinase 1: pfkA; ATP-dependent phosphofructokinase / diphosphate-dependent phosphofructokinase: ANT_11590.
- D-Tagatose 1,6-bisphosphate <=> D-Glyceraldehyde 3-phosphate. D-Tagatose 1,6-bisphosphate <=> Glycerone phosphate + D-Glyceraldehyde 3-phosphate (R01069, EC 4.1.2.40). Catalysed by tagatose 1,6-diphosphate aldolase: lacD (ANT_03990); D-tagatose-1,6-bisphosphate aldolase subunit GatZ/KbaZ: ANT_03970.
- D-Tagatose 6-phosphate <=> D-Tagatose 1,6-bisphosphate. CTP + D-Tagatose 6-phosphate <=> CDP + D-Tagatose 1,6-bisphosphate (R03237, EC 2.7.1.11). Catalysed by 6-phosphofructokinase 1: pfkA.
- D-Tagatose 6-phosphate <=> D-Tagatose 1,6-bisphosphate. UTP + D-Tagatose 6-phosphate <=> UDP + D-Tagatose 1,6-bisphosphate (R03238, EC 2.7.1.11). Catalysed by 6-phosphofructokinase 1: pfkA.
- D-Tagatose 6-phosphate <=> D-Tagatose 1,6-bisphosphate. ITP + D-Tagatose 6-phosphate <=> IDP + D-Tagatose 1,6-bisphosphate (R03239, EC 2.7.1.11). Catalysed by 6-phosphofructokinase 1: pfkA.
- myo-Inositol 4-phosphate <=> myo-Inositol. myo-Inositol 4-phosphate + H2O <=> myo-Inositol + Orthophosphate (R01186, EC 3.1.3.25). Catalysed by myo-inositol-1(or 4)-monophosphatase: suhB.
- 3,4-Dihydroxymandelaldehyde <=> 3,4-Dihydroxyphenylethyleneglycol. 3,4-Dihydroxyphenylethyleneglycol + NAD+ <=> 3,4-Dihydroxymandelaldehyde + NADH + H+ (R04880, EC 1.1.1.1). Catalysed by alcohol dehydrogenase, propanol-preferring: adh.
- Creatinine <=> Creatine. Creatinine + H2O <=> Creatine (R01884, EC 3.5.2.10). Catalysed by creatinine amidohydrolase: ANT_10690.
- Creatinine <=> N-Methylhydantoin. Creatinine + H2O <=> N-Methylhydantoin + Ammonia (R02922, EC 3.5.4.21). Catalysed by cytosine/creatinine deaminase: ANT_02950.
- L-Glutamate 5-semialdehyde <=> L-Glutamate. L-Glutamate 5-semialdehyde + NAD+ + H2O <=> L-Glutamate + NADH + H+ (R00245, EC 1.2.1.88). Catalysed by 1-pyrroline-5-carboxylate dehydrogenase: ANT_02040.
- 3'-Phosphoadenylyl sulfate <=> Adenylyl sulfate. 3'-Phosphoadenylyl sulfate + H2O <=> Adenylyl sulfate + Orthophosphate (R00508, EC 3.1.3.7). Catalysed by bifunctional oligoribonuclease and PAP phosphatase NrnA: ANT_02230.
- Lactose <=> alpha-D-Glucose + D-Galactose. Lactose + H2O <=> alpha-D-Glucose + D-Galactose (R01678, EC 3.2.1.23). Catalysed by beta-galactosidase: lacZ (ANT_00780).
- Raffinose <=> Sucrose. Raffinose + H2O <=> D-Galactose + Sucrose (R01103, EC 3.2.1.22). Catalysed by alpha-galactosidase: ANT_04010, ANT_08810, melA (ANT_08820); alpha-galactosidase: ANT_25810.
- Melibiose <=> D-Glucose. Melibiose + H2O <=> D-Galactose + D-Glucose (R01101, EC 3.2.1.22). Catalysed by alpha-galactosidase: ANT_04010, ANT_08810, melA; alpha-galactosidase: ANT_25810.
- D-Gal alpha 1->6D-Gal alpha 1->6D-Glucose <=> D-Galactose. D-Gal alpha 1->6D-Gal alpha 1->6D-Glucose + H2O <=> D-Galactose + Melibiose (R05549, EC 3.2.1.22). Catalysed by alpha-galactosidase: ANT_04010, ANT_08810, melA; alpha-galactosidase: ANT_25810.
- Raffinose <=> Stachyose. Stachyose + H2O <=> Raffinose + D-Galactose (R03634, EC 3.2.1.22). Catalysed by alpha-galactosidase: ANT_04010, ANT_08810, melA; alpha-galactosidase: ANT_25810.
- sn-Glycerol 3-phosphate <=> Glycerol. ATP + Glycerol <=> ADP + sn-Glycerol 3-phosphate (R00847, EC 2.7.1.30). Catalysed by glycerol kinase: glpK (ANT_27610).
- sn-Glycerol 3-phosphate <=> Glycerone phosphate. sn-Glycerol 3-phosphate + FAD <=> Glycerone phosphate + FADH2 (R00848, EC 1.1.5.3). Catalysed by glycerol-3-phosphate dehydrogenase: ANT_27600.
- sn-Glycerol 3-phosphate <=> 1-Acyl-sn-glycerol 3-phosphate. Acyl phosphate + sn-Glycerol 3-phosphate <=> 1-Acyl-sn-glycerol 3-phosphate + Orthophosphate (R12241, EC 2.3.1.275). Catalysed by acyl phosphate:glycerol-3-phosphate acyltransferase: ANT_00790, ANT_04330, ANT_13450, ANT_26440.
- 1,2-Diacyl-sn-glycerol <=> Phosphatidate. ATP + 1,2-Diacyl-sn-glycerol <=> ADP + Phosphatidate (R02240, EC 2.7.1.107). Catalysed by diacylglycerol kinase (ATP): dgkA (ANT_14320).
- 1,2-Diacyl-sn-glycerol <=> 1,2-Diacyl-3-alpha-D-glucosyl-sn-glycerol. UDP-glucose + 1,2-Diacyl-sn-glycerol <=> UDP + 1,2-Diacyl-3-alpha-D-glucosyl-sn-glycerol (R10850, EC 2.4.1.337). Catalysed by 1,2-diacylglycerol 3-alpha-glucosyltransferase: ANT_20930.
- Lactosylceramide <=> Globotriaosylceramide. H2O + Globotriaosylceramide <=> D-Galactose + Lactosylceramide (R05961, EC 3.2.1.22). Catalysed by alpha-galactosidase: ANT_04010, ANT_08810, melA; alpha-galactosidase: ANT_25810.
- Globotriaosylceramide <=> Globoside. H2O + Globoside <=> N-Acetyl-D-galactosamine + Globotriaosylceramide (R05963, EC 3.2.1.52). Catalysed by hexosaminidase: ANT_25590.
- GM3 <=> GM2. GM2 + H2O <=> GM3 + N-Acetyl-D-galactosamine (R06004, EC 3.2.1.52). Catalysed by hexosaminidase: ANT_25590.
- Ethanolamine <=> Acetaldehyde. Ethanolamine <=> Acetaldehyde + Ammonia (R00749, EC 4.3.1.7). Catalysed by ethanolamine ammonia-lyase large subunit: eutB (ANT_07190); ethanolamine ammonia-lyase small subunit: eutC (ANT_07200); ethanolamine utilization protein EutA: eutA (ANT_07180).
- D-Glucose 6-phosphate <=> D-Glucose. ATP + D-Glucose <=> ADP + D-Glucose 6-phosphate (R00299, EC 2.7.1.2). Catalysed by glucokinase: glk.
- D-Glucose 6-phosphate <=> D-Fructose 6-phosphate (R00771, EC 5.3.1.9). Catalysed by transaldolase / glucose-6-phosphate isomerase: tal_pgi; glucose/mannose-6-phosphate isomerase: ANT_14150.
- D-Glucose 6-phosphate <=> 1D-myo-Inositol 3-phosphate (R07324, EC 5.5.1.4). Catalysed by myo-inositol-1-phosphate synthase: ANT_12130.
- Lactosylceramide <=> Glucosylceramide. Lactosylceramide + H2O <=> Glucosylceramide + D-Galactose (R03355, EC 3.2.1.23). Catalysed by beta-galactosidase: lacZ.
- Lactosylceramide sulfate <=> Gangliotriaosylceramide-II3 sulfate. Gangliotriaosylceramide-II3 sulfate + H2O <=> Lactosylceramide sulfate + N-Acetyl-D-galactosamine (R12963, EC 3.2.1.52). Catalysed by hexosaminidase: ANT_25590.
- Glutathione <=> Cys-Gly. Glutathione + H2O <=> Cys-Gly + L-Glutamate (R00494, EC 3.4.19.13). Catalysed by gamma-glutamyltranspeptidase / glutathione hydrolase: ANT_05220.
- Cys-Gly <=> Glycine + L-Cysteine. Cys-Gly + H2O <=> L-Cysteine + Glycine (R00899, EC 3.4.11.1). Catalysed by leucyl aminopeptidase: pepA (ANT_16830).
- Glutathione <=> (5-L-Glutamyl)-L-amino acid. Glutathione + L-Amino acid <=> Cys-Gly + (5-L-Glutamyl)-L-amino acid (R01262, EC 2.3.2.2). Catalysed by gamma-glutamyltranspeptidase / glutathione hydrolase: ANT_05220.
- R-S-Glutathione <=> R-S-Cysteinylglycine. R-S-Glutathione + H2O <=> R-S-Cysteinylglycine + L-Glutamate (R03916, EC 2.3.2.2). Catalysed by gamma-glutamyltranspeptidase / glutathione hydrolase: ANT_05220.
- R-S-Cysteinylglycine <=> S-Substituted L-cysteine. R-S-Cysteinylglycine + H2O <=> S-Substituted L-cysteine + Glycine (R04951, EC 3.4.11.1). Catalysed by leucyl aminopeptidase: pepA.
- L-Asparagine <=> L-Aspartate. ATP + L-Aspartate + L-Glutamine + H2O <=> AMP + Diphosphate + L-Asparagine + L-Glutamate (R00578, EC 6.3.5.4). Catalysed by asparagine synthase (glutamine-hydrolysing): asnB (ANT_20040), ANT_26200.
- ITP <=> IMP. ITP + H2O <=> IMP + Diphosphate (R00720, EC 3.6.1.66). Catalysed by XTP/dITP diphosphohydrolase: ANT_04120.
- ITP <=> IDP. ATP + IDP <=> ADP + ITP (R00722, EC 2.7.4.6). Catalysed by nucleoside-diphosphate kinase: ndk.
- Ethanol <=> Acetaldehyde. Ethanol + NAD+ <=> Acetaldehyde + NADH + H+ (R00754, EC 1.1.1.1). Catalysed by alcohol dehydrogenase, propanol-preferring: adh.
- Dolichyl phosphate D-mannose <=> GDP-mannose + Dolichyl phosphate. GDP-mannose + Dolichyl phosphate <=> GDP + Dolichyl phosphate D-mannose (R01009, EC 2.4.1.83). Catalysed by dolichol-phosphate mannosyltransferase: ANT_03790.
- D-Ribose <=> D-Ribose 5-phosphate. ATP + D-Ribose <=> ADP + D-Ribose 5-phosphate (R01051, EC 2.7.1.15). Catalysed by ribokinase: rbsK (ANT_05420).
- ADP-ribose <=> D-Ribose 5-phosphate. ADP-ribose + H2O <=> AMP + D-Ribose 5-phosphate (R01054, EC 3.6.1.13, 3.6.1.-). Catalysed by ADP-ribose diphosphatase: ANT_04780.
- Butanal <=> Butanoyl-CoA. Butanal + CoA + NAD+ <=> Butanoyl-CoA + NADH + H+ (R01172, EC 1.2.1.10). Catalysed by acetaldehyde dehydrogenase (acetylating): eutE.
- O-Acetyl-L-homoserine <=> L-Homocysteine. O-Acetyl-L-homoserine + Hydrogen sulfide <=> L-Homocysteine + Acetate (R01287, EC 2.5.1.49). Catalysed by O-acetylhomoserine (thiol)-lyase: ANT_17480.
- Acyl-[acyl-carrier protein] <=> trans-2,3-Dehydroacyl-[acyl-carrier protein]. Acyl-[acyl-carrier protein] + NADP+ <=> trans-2,3-Dehydroacyl-[acyl-carrier protein] + NADPH + H+ (R01404, EC 1.3.1.104). Catalysed by enoyl-[acyl-carrier protein] reductase III: ANT_17280.
- 5-Methylcytosine <=> Thymine. 5-Methylcytosine + H2O <=> Thymine + Ammonia (R01411, EC 3.5.4.1). Catalysed by cytosine/creatinine deaminase: ANT_02950.
- 1,4-beta-D-Xylan <=> D-Xylose. D-Xylose + 1,4-beta-D-Xylan <=> 1,4-beta-D-Xylan + H2O (R01433, EC 3.2.1.37). Catalysed by xylan 1,4-beta-xylosidase: xynB (ANT_08130).
- D-Xylose <=> D-Xylonolactone. D-Xylose + NAD+ <=> D-Xylonolactone + NADH + H+ (R01429, EC 1.1.1.121, 1.1.1.175). Catalysed by D-xylose 1-dehydrogenase (NADP+, D-xylono-1,5-lactone-forming): ANT_01810.
- D-Xylose <=> D-Xylonolactone. D-Xylose + NADP+ <=> D-Xylonolactone + NADPH + H+ (R01430, EC 1.1.1.179). Catalysed by D-xylose 1-dehydrogenase (NADP+, D-xylono-1,5-lactone-forming): ANT_01810.
- D-Xylose <=> D-Xylulose (R01432, EC 5.3.1.5). Catalysed by xylose isomerase: xylA.
- Cob(I)alamin <=> Cobamide coenzyme. ATP + Cob(I)alamin <=> Triphosphate + Cobamide coenzyme (R01492, EC 2.5.1.154, 2.5.1.17). Catalysed by cob(I)alamin adenosyltransferase: ANT_11280; ethanolamine utilization cobalamin adenosyltransferase: eutT (ANT_07250).
- Deoxycytidine <=> dCMP. dCMP + H2O <=> Deoxycytidine + Orthophosphate (R01664, EC 3.1.3.5). Catalysed by 5'/3'-nucleotidase: surE.
- Deoxycytidine <=> dCMP. ATP + Deoxycytidine <=> ADP + dCMP (R01666, EC 2.7.1.74). Catalysed by deoxyadenosine/deoxycytidine kinase: ANT_13390, ANT_28360.
- (R)-S-Lactoylglutathione <=> (R)-Lactate. (R)-S-Lactoylglutathione + H2O <=> Glutathione + (R)-Lactate (R01736, EC 3.1.2.6). Catalysed by hydroxyacylglutathione hydrolase: ANT_16090.
- O-Acetyl-L-homoserine <=> L-Homoserine. Acetyl-CoA + L-Homoserine <=> CoA + O-Acetyl-L-homoserine (R01776, EC 2.3.1.31). Catalysed by homoserine O-succinyltransferase/O-acetyltransferase: metA.
- O-Acetyl-L-homoserine <=> L-Homocysteine. O-Acetyl-L-homoserine + Thiosulfate + Thioredoxin + H+ <=> L-Homocysteine + Sulfite + Thioredoxin disulfide + Acetate (R02026). Catalysed by O-acetylhomoserine (thiol)-lyase: ANT_17480.
- Nicotinamide-beta-riboside <=> Nicotinamide. Nicotinamide-beta-riboside + Orthophosphate <=> Nicotinamide + alpha-D-Ribose 1-phosphate (R02294, EC 2.4.2.1). Catalysed by purine-nucleoside phosphorylase: punA.
- Nicotinamide-beta-riboside <=> Nicotinamide D-ribonucleotide. Nicotinamide D-ribonucleotide + H2O <=> Nicotinamide-beta-riboside + Orthophosphate (R02323, EC 3.1.3.5). Catalysed by 5'/3'-nucleotidase: surE.
- Nicotinamide D-ribonucleotide <=> NAD+. ATP + Nicotinamide D-ribonucleotide <=> Diphosphate + NAD+ (R00137, EC 2.7.7.18). Catalysed by nicotinate-nucleotide adenylyltransferase: nadD.
- Nicotinamide D-ribonucleotide <=> Nicotinate D-ribonucleotide. Nicotinamide D-ribonucleotide + H2O <=> Nicotinate D-ribonucleotide + Ammonia (R02322, EC 3.5.1.42). Catalysed by nicotinamide-nucleotide amidase: ANT_24900.
- L-Rhamnulose 1-phosphate <=> Glycerone phosphate. L-Rhamnulose 1-phosphate <=> Glycerone phosphate + (S)-Lactaldehyde (R02263, EC 4.1.2.19). Catalysed by rhamnulose-1-phosphate aldolase: rhaD.
- Deoxycytidine <=> Deoxyuridine. Deoxycytidine + H2O <=> Deoxyuridine + Ammonia (R02485, EC 3.5.4.5). Catalysed by cytidine deaminase: cdd.
- Deoxyuridine <=> dUMP. ATP + Deoxyuridine <=> ADP + dUMP (R02099, EC 2.7.1.21). Catalysed by thymidine kinase: tdk.
- Deoxyuridine <=> dUMP. dUMP + H2O <=> Deoxyuridine + Orthophosphate (R02102, EC 3.1.3.5). Catalysed by 5'/3'-nucleotidase: surE.
- Deoxyuridine <=> Uracil. Deoxyuridine + Orthophosphate <=> Uracil + 2-Deoxy-D-ribose 1-phosphate (R02484, EC 2.4.2.2, 2.4.2.1). Catalysed by pyrimidine-nucleoside phosphorylase: pdp; purine-nucleoside phosphorylase: punA.
- beta-D-Fructose 6-phosphate <=> alpha-D-Glucose 6-phosphate. alpha-D-Glucose 6-phosphate <=> beta-D-Fructose 6-phosphate (R02740, EC 5.3.1.9). Catalysed by transaldolase / glucose-6-phosphate isomerase: tal_pgi; glucose/mannose-6-phosphate isomerase: ANT_14150.
- 2-Deoxy-D-ribose 5-phosphate <=> D-Glyceraldehyde 3-phosphate. 2-Deoxy-D-ribose 5-phosphate <=> D-Glyceraldehyde 3-phosphate + Acetaldehyde (R01066, EC 4.1.2.4). Catalysed by deoxyribose-phosphate aldolase: deoC (ANT_19240).
- 2-Deoxy-D-ribose 5-phosphate <=> Deoxyribose. 2-Deoxy-D-ribose 5-phosphate + ADP <=> Deoxyribose + ATP (R02750, EC 2.7.1.15). Catalysed by ribokinase: rbsK.
- 3-Oxoacyl-[acyl-carrier protein] <=> (3R)-3-Hydroxyacyl-[acyl-carrier protein]. (3R)-3-Hydroxyacyl-[acyl-carrier protein] + NADP+ <=> 3-Oxoacyl-[acyl-carrier protein] + NADPH + H+ (R02767, EC 1.1.1.100). Catalysed by 3-oxoacyl-[acyl-carrier protein] reductase: ANT_22510.
- UDP-N-acetylmuramoyl-L-alanine <=> UDP-N-acetylmuramoyl-L-alanyl-D-glutamate. ATP + UDP-N-acetylmuramoyl-L-alanine + D-Glutamate <=> ADP + Orthophosphate + UDP-N-acetylmuramoyl-L-alanyl-D-glutamate (R02783, EC 6.3.2.9). Catalysed by UDP-N-acetylmuramoylalanine--D-glutamate ligase: murD (ANT_23360).
- UDP-N-acetylmuramoyl-L-alanyl-gamma-D-glutamyl-L-lysine <=> UDPMurNAc(oyl-L-Ala-D-gamma-Glu-L-Lys-D-Ala-D-Ala). ATP + UDP-N-acetylmuramoyl-L-alanyl-gamma-D-glutamyl-L-lysine + D-Alanyl-D-alanine <=> ADP + Orthophosphate + UDPMurNAc(oyl-L-Ala-D-gamma-Glu-L-Lys-D-Ala-D-Ala) (R04573, EC 6.3.2.10). Catalysed by UDP-N-acetylmuramoyl-tripeptide--D-alanyl-D-alanine ligase: murF.
- UDPMurNAc(oyl-L-Ala-D-gamma-Glu-L-Lys-D-Ala-D-Ala) <=> MurAc(oyl-L-Ala-D-gamma-Glu-L-Lys-D-Ala-D-Ala)-diphospho-undecaprenol. UDPMurNAc(oyl-L-Ala-D-gamma-Glu-L-Lys-D-Ala-D-Ala) + di-trans,poly-cis-Undecaprenyl phosphate <=> UMP + MurAc(oyl-L-Ala-D-gamma-Glu-L-Lys-D-Ala-D-Ala)-diphospho-undecaprenol (R05629, EC 2.7.8.13). Catalysed by phospho-N-acetylmuramoyl-pentapeptide-transferase: mraY.
- MurAc(oyl-L-Ala-D-gamma-Glu-L-Lys-D-Ala-D-Ala)-diphospho-undecaprenol <=> Undecaprenyl-diphospho-N-acetylmuramoyl-(N-acetylglucosamine)-L-alanyl-gamma-D-glutamyl-L-lysyl-D-alanyl-D-alanine. MurAc(oyl-L-Ala-D-gamma-Glu-L-Lys-D-Ala-D-Ala)-diphospho-undecaprenol + UDP-N-acetyl-alpha-D-glucosamine <=> Undecaprenyl-diphospho-N-acetylmuramoyl-(N-acetylglucosamine)-L-alanyl-gamma-D-glutamyl-L-lysyl-D-alanyl-D-alanine + UDP (R05662, EC 2.4.1.227). Catalysed by UDP-N-acetylglucosamine--N-acetylmuramyl-(pentapeptide) pyrophosphoryl-undecaprenol N-acetylglucosamine transferase: murG.
- XTP <=> Xanthosine 5'-phosphate. XTP + H2O <=> Xanthosine 5'-phosphate + Diphosphate (R02720, EC 3.6.1.66). Catalysed by XTP/dITP diphosphohydrolase: ANT_04120.
- Pantetheine <=> Pantetheine 4'-phosphate. ATP + Pantetheine <=> ADP + Pantetheine 4'-phosphate (R02971, EC 2.7.1.33). Catalysed by type III pantothenate kinase: ANT_11940.
- 3-Mercaptolactate <=> Mercaptopyruvate. 3-Mercaptolactate + NAD+ <=> Mercaptopyruvate + NADH + H+ (R03104, EC 1.1.1.27). Catalysed by L-lactate dehydrogenase: ldh.
- UDP-N-acetylmuramoyl-L-alanine <=> UDP-N-acetylmuramate. ATP + UDP-N-acetylmuramate + L-Alanine <=> ADP + Orthophosphate + UDP-N-acetylmuramoyl-L-alanine (R03193, EC 6.3.2.8). Catalysed by UDP-N-acetylmuramate--alanine ligase: murC (ANT_23400).
- 3'-AMP <=> Adenosine. 3'-AMP + H2O <=> Adenosine + Orthophosphate (R01562, EC 3.1.3.6). Catalysed by 5'/3'-nucleotidase: surE.
- 3'-UMP <=> Uridine. 3'-UMP + H2O <=> Uridine + Orthophosphate (R01877, EC 3.1.3.6). Catalysed by 5'/3'-nucleotidase: surE.
- Carbamate <=> Carbamoyl phosphate. ATP + Carbamate <=> ADP + Carbamoyl phosphate (R01395, EC 2.7.2.2). Catalysed by carbamate kinase: ANT_01260.
- D-Allose 6-phosphate <=> D-Allulose 6-phosphate (R09030, EC 5.3.1.6). Catalysed by ribose 5-phosphate isomerase B: ANT_07010, rpiB.
- L-Selenocysteine <=> L-Alanine + Hydrogen selenide. L-Selenocysteine + Reduced acceptor <=> Hydrogen selenide + L-Alanine + Acceptor (R03599, EC 4.4.1.16). Catalysed by cysteine desulfurase / selenocysteine lyase: ANT_17940.
- Hydrogen selenide <=> Selenophosphoric acid. ATP + Hydrogen selenide + H2O <=> AMP + Selenophosphoric acid + Orthophosphate (R03595, EC 2.7.9.3). Catalysed by selenide, water dikinase: selD (ANT_09430).
- Selenophosphoric acid <=> L-Selenocysteinyl-tRNA(Sec). L-Seryl-tRNA(Sec) + Selenophosphoric acid <=> L-Selenocysteinyl-tRNA(Sec) + Orthophosphate (R08219, EC 2.9.1.1). Catalysed by L-seryl-tRNA(Ser) seleniumtransferase: selA (ANT_11990).
- Glutaminyl-tRNA <=> L-Glutamine. ATP + L-Glutamine + tRNA(Gln) <=> AMP + Diphosphate + Glutaminyl-tRNA (R03652, EC 6.1.1.18). Catalysed by glutaminyl-tRNA synthetase: glnS (ANT_01100).
- Glutaminyl-tRNA <=> L-Glutamyl-tRNA(Gln). Glutaminyl-tRNA + L-Glutamate + Orthophosphate + ADP <=> L-Glutamyl-tRNA(Gln) + L-Glutamine + ATP + H2O (R03905, EC 6.3.5.7). Catalysed by aspartyl-tRNA(Asn)/glutamyl-tRNA(Gln) amidotransferase subunit A: gatA (ANT_03170); aspartyl-tRNA(Asn)/glutamyl-tRNA(Gln) amidotransferase subunit B: gatB (ANT_24690), gatB (ANT_31440); aspartyl-tRNA(Asn)/glutamyl-tRNA(Gln) amidotransferase subunit C: ANT_01960, gatC (ANT_03180).
- 3'-CMP <=> Cytidine. 3'-CMP + H2O <=> Cytidine + Orthophosphate (R02370, EC 3.1.3.6). Catalysed by 5'/3'-nucleotidase: surE.
- 2-Hydroxyglutarate <=> 2-Hydroxyglutaryl-CoA. Acetyl-CoA + 2-Hydroxyglutarate <=> Acetate + 2-Hydroxyglutaryl-CoA (R04000, EC 2.8.3.12). Catalysed by glutaconate CoA-transferase, subunit A: catI (ANT_02020); glutaconate CoA-transferase, subunit B: catJ (ANT_02010).
- Globoside <=> alpha-D-Galactosyl-(1->4)-beta-D-galactosyl-(1->4)-beta-D-glucosyl-(1<->1)-ceramide. alpha-D-Galactosyl-(1->4)-beta-D-galactosyl-(1->4)-beta-D-glucosyl-(1<->1)-ceramide + N-Acetyl-D-galactosamine <=> Globoside + H2O (R04184, EC 3.2.1.52). Catalysed by hexosaminidase: ANT_25590.
- alpha-D-Galactosyl-(1->4)-beta-D-galactosyl-(1->4)-beta-D-glucosyl-(1<->1)-ceramide <=> Lactosylceramide. alpha-D-Galactosyl-(1->4)-beta-D-galactosyl-(1->4)-beta-D-glucosyl-(1<->1)-ceramide + H2O <=> D-Galactose + Lactosylceramide (R03618, EC 3.2.1.22). Catalysed by alpha-galactosidase: ANT_04010, ANT_08810, melA; alpha-galactosidase: ANT_25810.
- N-Acetyl-D-galactosaminyl-(N-acetylneuraminyl)-D-galactosyl-D-glucosylceramide <=> GM3. N-Acetyl-D-galactosaminyl-(N-acetylneuraminyl)-D-galactosyl-D-glucosylceramide + H2O <=> GM3 + N-Acetyl-D-galactosamine (R04586, EC 3.2.1.52). Catalysed by hexosaminidase: ANT_25590.
- Phenylpropanoate <=> cis-3-(Carboxy-ethyl)-3,5-cyclo-hexadiene-1,2-diol. Phenylpropanoate + Oxygen + NADH + H+ <=> cis-3-(Carboxy-ethyl)-3,5-cyclo-hexadiene-1,2-diol + NAD+ (R06782, EC 1.14.12.19). Catalysed by 3-phenylpropionate/trans-cinnamate dioxygenase ferredoxin component: ANT_17920.
- L-Selenocystathionine <=> Selenohomocysteine. L-Selenocystathionine + H2O <=> Selenohomocysteine + Ammonia + Pyruvate (R04941, EC 4.4.1.13). Catalysed by cysteine-S-conjugate beta-lyase: ANT_16320.
- Selenohomocysteine <=> L-Selenomethionine. Selenohomocysteine + 5-Methyltetrahydropteroyltri-L-glutamate <=> L-Selenomethionine + Tetrahydropteroyltri-L-glutamate (R09365, EC 2.1.1.13). Catalysed by 5-methyltetrahydrofolate--homocysteine methyltransferase: metH; methionine synthase / methylenetetrahydrofolate reductase (NADH): ANT_11950.
- L-Selenomethionine <=> Methaneselenol. L-Selenomethionine + H2O <=> Methaneselenol + Ammonia + 2-Oxobutanoate (R04770, EC 4.4.1.11). Catalysed by methionine-gamma-lyase: ANT_30680.
- L-Selenomethionine <=> Selenomethionyl-tRNA(Met). ATP + L-Selenomethionine + tRNA(Met) <=> AMP + Diphosphate + Selenomethionyl-tRNA(Met) (R04773, EC 6.1.1.10). Catalysed by methionyl-tRNA synthetase: metG (ANT_04080).
- GA2 <=> Lactosylceramide. GA2 + H2O <=> Lactosylceramide + N-Acetyl-D-galactosamine (R03492, EC 3.2.1.52). Catalysed by hexosaminidase: ANT_25590.
- Guanosine 3'-phosphate <=> Guanosine. Guanosine 3'-phosphate + H2O <=> Guanosine + Orthophosphate (R02148, EC 3.1.3.6). Catalysed by 5'/3'-nucleotidase: surE.
- trans-3-Chloroallyl aldehyde <=> trans-3-Chloro-2-propene-1-ol. trans-3-Chloro-2-propene-1-ol + NAD+ <=> trans-3-Chloroallyl aldehyde + NADH + H+ (R05233, EC 1.1.1.1). Catalysed by alcohol dehydrogenase, propanol-preferring: adh.
- cis-3-Chloroallyl aldehyde <=> cis-3-Chloro-2-propene-1-ol. cis-3-Chloro-2-propene-1-ol + NAD+ <=> cis-3-Chloroallyl aldehyde + NADH + H+ (R05234, EC 1.1.1.1). Catalysed by alcohol dehydrogenase, propanol-preferring: adh.
- L-Allothreonine <=> Glycine. L-Allothreonine <=> Glycine + Acetaldehyde (R06171, EC 4.1.2.48). Catalysed by threonine aldolase: ANT_09810.
- Linamarin <=> Acetone cyanohydrin. Linamarin + H2O <=> Acetone cyanohydrin + beta-D-Glucose (R10040, EC 3.2.1.21). Catalysed by beta-glucosidase: ANT_17560, ANT_18720, ANT_24960; beta-glucosidase: ANT_05370, bglA.
- (S)-2-Aminobutanoate <=> 2-Oxobutanoate. (S)-2-Aminobutanoate + 2-Oxoglutarate <=> 2-Oxobutanoate + L-Glutamate (R10991, EC 2.6.1.42). Catalysed by branched-chain amino acid aminotransferase: ilvE, ANT_14540.
- Acyl-[acyl-carrier protein] <=> Acyl phosphate. Acyl-[acyl-carrier protein] + Orthophosphate <=> Acyl phosphate + Acyl-carrier protein (R12240, EC 2.3.1.274). Catalysed by phosphate acyltransferase: plsX (ANT_11730).
- Daidzin <=> Daidzein. Daidzin + H2O <=> Daidzein + beta-D-Glucose (R13051, EC 3.2.1.21). Catalysed by beta-glucosidase: ANT_17560, ANT_18720, ANT_24960; beta-glucosidase: ANT_05370, bglA.
- D-Cysteate <=> Pyruvate. D-Cysteate + H2O <=> Pyruvate + HSO3- + Ammonia (R13759). Catalysed by L-cysteate sulfo-lyase: ANT_22590.

Other genes on the map:
- ANT_07360: cation-transporting ATPase [K01535; EC 7.1.2.1]
- atpB (ANT_10520): ATP synthase a chain [K02108]
- atpF_atpH (ANT_10540): ATP synthase B chain/ATP synthase delta chain [K02109]
- atpE (ANT_10530): ATP synthase C chain [K02110]
- atpA (ANT_13770): ATP synthase subunit alpha [K02111; EC 7.1.2.2, 7.2.2.1]
- atpD (ANT_13790): ATP synthase subunit beta [K02112; EC 7.1.2.2, 7.2.2.1]
- atpC (ANT_13800): ATP synthase epsilon chain [K02114]
- atpG (ANT_13780): ATP synthase gamma chain [K02115]
- ANT_05300: cytochrome c oxidase, subunit I [K02274; EC 7.1.1.9]
- ANT_05310: cytochrome c oxidase, subunit II [K02275; EC 7.1.1.9]
- ANT_05280: cytochrome c oxidase, subunit III [K02276; EC 7.1.1.9]
- ANT_28670: putative oxidoreductase [K03885; EC 1.6.5.9]
- ANT_02790: putative penicillin-binding protein [K05515; EC 3.4.16.4]
- mrdA (ANT_09720): penicillin-binding protein 2 [K05515; EC 3.4.16.4]
- ANT_11540: hypothetical membrane protein [K14340; EC 2.4.1.-]
- ANT_30230: hypothetical protein [K16937; EC 1.8.5.2]

Modules complete in this genome:
- Valine/isoleucine biosynthesis, pyruvate => valine / 2-oxobutanoate => isoleucine (M00019)
- Cysteine biosynthesis, serine => cysteine (M00021)
- Tryptophan biosynthesis, chorismate => tryptophan (M00023)
- C10-C20 isoprenoid biosynthesis, bacteria (M00364)
- C10-C20 isoprenoid biosynthesis, archaea (M00365)
- Histidine biosynthesis, PRPP => histidine (M00026)
- Lysine biosynthesis, mediated by LysW, 2-aminoadipate => lysine (M00031)
- Adenine ribonucleotide biosynthesis, IMP => ADP,ATP (M00049)
- Guanine ribonucleotide biosynthesis, IMP => GDP,GTP (M00050)
- Pyrimidine ribonucleotide biosynthesis, UMP => UDP/UTP,CDP/CTP (M00052)
- beta-Oxidation, acyl-CoA synthesis (M00086)
- C1-unit interconversion, prokaryotes (M00140)
- C1-unit interconversion, eukaryotes (M00141)
- Histidine degradation, histidine => N-formiminoglutamate => glutamate (M00045)
- NADH:quinone oxidoreductase, prokaryotes (M00144)
- Succinate dehydrogenase, prokaryotes (M00149)
- Citrate cycle, first carbon oxidation, oxaloacetate => 2-oxoglutarate (M00010)
- Glycolysis, core module involving three-carbon compounds (M00002)
- Gluconeogenesis, oxaloacetate => fructose-6P (M00003)
- Pentose phosphate pathway (Pentose phosphate cycle) (M00004)
- PRPP biosynthesis, ribose-5P => PRPP (M00005)
- Pentose phosphate pathway, oxidative phase, glucose-6P => ribulose-5P (M00006)
- Glycolysis (Embden-Meyerhof pathway), glucose => pyruvate (M00001)
- Pentose phosphate pathway, non-oxidative phase, fructose-6P => ribose-5P (M00007)
- Proline biosynthesis, glutamate => proline (M00015)
- Threonine biosynthesis, aspartate => homoserine => threonine (M00018)
- Coenzyme A biosynthesis, pantothenate => CoA (M00120)
- Lycopene biosynthesis, geranylgeranyl-PP => lycopene (M00097)
- Cytochrome c oxidase, prokaryotes (M00155)
- UDP-Gal biosynthesis, Gal => UDP-Gal (M00554)
- Isoleucine biosynthesis, threonine => 2-oxobutanoate => isoleucine (M00570)
- Leucine biosynthesis, 2-oxoisovalerate => 2-oxoisocaproate (M00432)
- Pyruvate oxidation, pyruvate => acetyl-CoA (M00307)
- Arginine biosynthesis, ornithine => arginine (M00844)
- dTDP-L-Rha biosynthesis, Glc-1P => dTDP-L-Rha (M00793)
- Proline degradation, proline => glutamate (M00970)
- Proline metabolism (M00972)
- Pyridoxal phosphate biosynthesis, R5P + glyceraldehyde-3P + glutamine => pyridoxal-P (M00916)
- GDP-L-Fuc biosynthesis, GDP-Man => GDP-L-Fuc (M01016)
- UDP-GlcA/GalA biosynthesis, UDP-Glc => UDP-GlcA => UDP-GalA (M00999)
- UDP-ManNAcA biosynthesis, UDP-GlcNAc => UDP-ManNAcA (M01014)
- dTDP-D-Fuc4NAc biosynthesis, Glc-1P => dTDP-D-Fuc4NAc (M01025)

Related pathways:
- Glycolysis / Gluconeogenesis; Citrate cycle (TCA cycle); Pentose phosphate pathway; Pentose and glucuronate interconversions; Fructose and mannose metabolism; Galactose metabolism; Ascorbate and aldarate metabolism; Fatty acid biosynthesis; Fatty acid degradation; Ubiquinone and other terpenoid-quinone biosynthesis; Oxidative phosphorylation; Arginine biosynthesis; Purine metabolism; Pyrimidine metabolism; Alanine, aspartate and glutamate metabolism; Glycine, serine and threonine metabolism; Monobactam biosynthesis; Cysteine and methionine metabolism; Valine, leucine and isoleucine degradation; Valine, leucine and isoleucine biosynthesis; Lysine biosynthesis; Lysine degradation; Penicillin and cephalosporin biosynthesis; Arginine and proline metabolism; Carbapenem biosynthesis; Histidine metabolism; Tyrosine metabolism; Phenylalanine metabolism; Benzoate degradation; Tryptophan metabolism; Phenylalanine, tyrosine and tryptophan biosynthesis; Novobiocin biosynthesis; beta-Alanine metabolism; Taurine and hypotaurine metabolism; Selenocompound metabolism; Cyanoamino acid metabolism; D-Amino acid metabolism; Glutathione metabolism; Starch and sucrose metabolism; Other glycan degradation; Amino sugar and nucleotide sugar metabolism; Streptomycin biosynthesis; Polyketide sugar unit biosynthesis; Acarbose and validamycin biosynthesis; Lipopolysaccharide biosynthesis; O-Antigen nucleotide sugar biosynthesis; Exopolysaccharide biosynthesis; Peptidoglycan biosynthesis; Teichoic acid biosynthesis; Glycerolipid metabolism; Inositol phosphate metabolism; Glycerophospholipid metabolism; Sphingolipid metabolism; Pyruvate metabolism; Chloroalkane and chloroalkene degradation; Naphthalene degradation; Glyoxylate and dicarboxylate metabolism; Propanoate metabolism; Butanoate metabolism; C5-Branched dibasic acid metabolism; One carbon pool by folate; Methane metabolism; Thiamine metabolism; Riboflavin metabolism; Vitamin B6 metabolism; Nicotinate and nicotinamide metabolism; Pantothenate and CoA biosynthesis; Biotin metabolism; Lipoic acid metabolism; Folate biosynthesis; Porphyrin metabolism; Terpenoid backbone biosynthesis; Limonene degradation; Carotenoid biosynthesis; Nitrogen metabolism; Sulfur metabolism; Degradation of flavonoids; Biosynthesis of various plant secondary metabolites
